SRR9205982.asm1 (Gibbons-Lab/2021_microbiome_course_data): Cysteine Metabolism
Organism: an organism or community that the file does not name
15 reactions and 15 genes.
The model file names no subsystems; reactions are grouped by the subsystem or pathway that their identifiers have in BiGG, VMH, KEGG or MetaCyc, so a group may be only a fragment of its pathway.

reaction | equation | compartment | EC | gene rule | PMID
3-sulfino-alanine transaminase (irreversible) | 3-Sulfino-L-alanine + 2-Oxoglutarate + H+ <-> 3-Sulfinopyruvate + L-Glutamate | cytosol | 2.6.1.1 | k141_56_24 or k141_5_145 | -
Adenylyl-sulfate kinase | Adenosine 5'-phosphosulfate + ATP -> ADP + H+ + 3'-Phosphoadenylyl sulfate | cytosol | 2.7.1.25 | - | -
Phosphoadenylyl-sulfate reductase (thioredoxin) | 3'-Phosphoadenylyl sulfate + Reduced thioredoxin -> 2 H+ + Adenosine 3',5'-bisphosphate + Sulfite + Oxidized thioredoxin | cytosol | 1.8.4.8 | k141_101_36 or k141_39_14 or k141_68_197 | -
3',5'-bisphosphate nucleotidase | H2O + Adenosine 3',5'-bisphosphate -> AMP + Phosphate | cytosol | 3.1.3.7, 3.1.3.97 | k141_26_34 | -
Sulfite reductase (NADPH2) | 5 H+ + 3 NADPH + Sulfite -> 3 H2O + Hydrogen sulfide + 3 NADP+ | cytosol | 1.8.1.2 | k141_26_28 | -
Cysteine synthase | O-Acetyl-L-serine + Hydrogen sulfide -> Acetate + L-Cysteine + H+ | cytosol | 2.5.1.47, 2.5.1.65 | k141_101_126 or k141_5_111 | -
Cysteine Desulfhydrase | L-Cysteine + H2O -> Hydrogen sulfide + Ammonium + Pyruvate | cytosol | 4.4.1.1, 4.4.1.28, 4.4.1.8 | k141_101_126 or k141_56_24 or k141_60_273 | -
Cysteine synthase | O-Acetyl-L-serine + Hydrogen sulfide -> Acetate + L-Cysteine + H+ | cytosol | 2.5.1.47, 2.5.1.65 | k141_5_111 | -
Cysteine transaminase | 2-Oxoglutarate + L-Cysteine -> L-Glutamate + Mercaptopyruvate | cytosol | 2.6.1.1, 2.6.1.3 | k141_56_24 or k141_5_145 | -
Alanyl aminopeptidase (cys-gly) | Cys Gly + H2O -> L-Cysteine + Glycine | cytosol | 3.4.11.1, 3.4.11.2, 3.4.11.23, 3.4.13.-, 3.4.13.18 | k141_39_59 or k141_39_8 or k141_69_110 or k141_79_151 | -
ASPA2 | 3-Sulfino-L-alanine + 2-Oxoglutarate + H+ -> 3-Sulfinopyruvate + L-Glutamate | cytosol | - | - | -
Serine O-acetyltransferase | Acetyl-CoA + L-Serine <-> O-Acetyl-L-serine + CoA | cytosol | 2.3.1.30 | k141_68_7 | -
Cysteine synthase  Thiosulfate | O-Acetyl-L-serine + Reduced thioredoxin + Thiosulfate -> Acetate + L-Cysteine + H+ + Sulfite + Oxidized thioredoxin | cytosol | 2.5.1.47, 2.5.1.49, 4.2.99.8 | k141_101_126 or k141_5_111 | -
O-acetyl-L-serine sulfhydrylase | O-Acetyl-L-serine + Thiosulfate -> Acetate + S-Sulfo-L-cysteine | cytosol | 2.5.1.47 | k141_5_111 | -
S-sulfo-L-cysteine sulfite lyase | 2 Reduced glutathione + S-Sulfo-L-cysteine -> L-Cysteine + Oxidized glutathione + H+ + Sulfite | cytosol | - | - | -

Genes: k141_56_24, k141_5_145, k141_101_126, k141_5_111, k141_39_59, k141_39_8, k141_69_110, k141_79_151, k141_26_34, k141_60_273, k141_101_36, k141_39_14, k141_68_197, k141_68_7, k141_26_28